Pathway: Metabolic pathways - Collimonas arenae (part 2 of 8)
KEGG pathway care01100
Organism: Collimonas arenae (Prokaryotes > Bacteria > Betaproteobacteria > Collimonas)
Derived from the reference map by orthology, which does not show that the pathway is active here.

Citrate cycle (TCA cycle, Krebs cycle) (module M00009, complete in this genome)
Step 9: Fumarate <=> (S)-Malate. (S)-Malate <=> Fumarate + H2O (R01082, EC 4.2.1.2). Catalysed by fumarate hydratase, class I: LT85_3866; fumarate hydratase, class II: LT85_3630.
Step 10: (S)-Malate <=> Oxaloacetate. (S)-Malate + NAD+ <=> Oxaloacetate + NADH + H+ (R00342, EC 1.1.1.37). Catalysed by malate dehydrogenase: LT85_2903.

Valine/isoleucine biosynthesis, pyruvate => valine / 2-oxobutanoate => isoleucine (module M00019, complete in this genome)
Step 1: Pyruvate <=> (S)-2-Acetolactate. (S)-2-Acetolactate + CO2 <=> 2 Pyruvate (R00226, EC 2.2.1.6). Catalysed by acetolactate synthase I/II/III large subunit: LT85_0537, LT85_3108, LT85_3507; acetolactate synthase I/III small subunit: LT85_3506.
Step 2: (S)-2-Acetolactate <=> 3-Hydroxy-3-methyl-2-oxobutanoic acid (R05071, EC 1.1.1.86). Catalysed by ketol-acid reductoisomerase: LT85_3505.
Step 3: 3-Hydroxy-3-methyl-2-oxobutanoic acid => (R)-2,3-Dihydroxy-3-methylbutanoate. (R)-2,3-Dihydroxy-3-methylbutanoate + NADP+ <=> 3-Hydroxy-3-methyl-2-oxobutanoic acid + NADPH + H+ (R04440, EC 1.1.1.86). Catalysed by ketol-acid reductoisomerase: LT85_3505.
* Alternative to steps 2-3: (S)-2-Acetolactate => (R)-2,3-Dihydroxy-3-methylbutanoate. (R)-2,3-Dihydroxy-3-methylbutanoate + NADP+ <=> (S)-2-Acetolactate + NADPH + H+ (R04439, EC 1.1.1.86). Catalysed by ketol-acid reductoisomerase: LT85_3505.
Step 4: (R)-2,3-Dihydroxy-3-methylbutanoate <=> 3-Methyl-2-oxobutanoic acid. (R)-2,3-Dihydroxy-3-methylbutanoate <=> 3-Methyl-2-oxobutanoic acid + H2O (R04441, EC 4.2.1.9). Catalysed by dihydroxy-acid dehydratase: LT85_3042.
Step 5: 3-Methyl-2-oxobutanoic acid <=> L-Valine. L-Valine + 2-Oxoglutarate <=> 3-Methyl-2-oxobutanoic acid + L-Glutamate (R01214, EC 2.6.1.42). Catalysed by branched-chain amino acid aminotransferase: LT85_4334.
Step 6: New starting compound: 2-Oxobutanoate <=> (S)-2-Aceto-2-hydroxybutanoate. Pyruvate + 2-Oxobutanoate <=> (S)-2-Aceto-2-hydroxybutanoate + CO2 (R08648, EC 2.2.1.6). Catalysed by acetolactate synthase I/II/III large subunit: LT85_0537, LT85_3108, LT85_3507; acetolactate synthase I/III small subunit: LT85_3506.
Step 7: (S)-2-Aceto-2-hydroxybutanoate <=> (R)-3-Hydroxy-3-methyl-2-oxopentanoate (R05069, EC 1.1.1.86). Catalysed by ketol-acid reductoisomerase: LT85_3505.
Step 8: (R)-3-Hydroxy-3-methyl-2-oxopentanoate => (R)-2,3-Dihydroxy-3-methylpentanoate. (R)-2,3-Dihydroxy-3-methylpentanoate + NADP+ <=> (R)-3-Hydroxy-3-methyl-2-oxopentanoate + NADPH + H+ (R05068, EC 1.1.1.86). Catalysed by ketol-acid reductoisomerase: LT85_3505.
Step 9: (R)-2,3-Dihydroxy-3-methylpentanoate <=> (S)-3-Methyl-2-oxopentanoic acid. (R)-2,3-Dihydroxy-3-methylpentanoate <=> (S)-3-Methyl-2-oxopentanoic acid + H2O (R05070, EC 4.2.1.9). Catalysed by dihydroxy-acid dehydratase: LT85_3042.
Step 10: (S)-3-Methyl-2-oxopentanoic acid <=> L-Isoleucine. L-Isoleucine + 2-Oxoglutarate <=> (S)-3-Methyl-2-oxopentanoic acid + L-Glutamate (R02199, EC 2.6.1.42). Catalysed by branched-chain amino acid aminotransferase: LT85_4334.

Heme biosynthesis, plants and bacteria, glutamate => heme (module M00121, complete in this genome)
Step 1: L-Glutamate <=> L-Glutamyl-tRNA(Glu). tRNA(Glu) + L-Glutamate + ATP <=> L-Glutamyl-tRNA(Glu) + Diphosphate + AMP (R05578, EC 6.1.1.17). Catalysed by glutamyl-tRNA synthetase: LT85_3992.
Step 2: L-Glutamyl-tRNA(Glu) <=> (S)-4-Amino-5-oxopentanoate. L-Glutamyl-tRNA(Glu) + NADPH + H+ <=> (S)-4-Amino-5-oxopentanoate + tRNA(Glu) + NADP+ (R04109, EC 1.2.1.70). Catalysed by glutamyl-tRNA reductase: LT85_4462.
Step 3: (S)-4-Amino-5-oxopentanoate <=> 5-Aminolevulinate. 5-Aminolevulinate <=> (S)-4-Amino-5-oxopentanoate (R02272, EC 5.4.3.8). Catalysed by glutamate-1-semialdehyde 2,1-aminomutase: LT85_0871.
Step 4: 5-Aminolevulinate <=> Porphobilinogen. 2 5-Aminolevulinate <=> Porphobilinogen + 2 H2O (R00036, EC 4.2.1.24). Catalysed by porphobilinogen synthase: LT85_0428.
Step 5: Porphobilinogen <=> Hydroxymethylbilane. 4 Porphobilinogen + H2O <=> Hydroxymethylbilane + 4 Ammonia (R00084, EC 2.5.1.61). Catalysed by hydroxymethylbilane synthase: LT85_3357.
Step 6: Hydroxymethylbilane <=> Uroporphyrinogen III. Hydroxymethylbilane <=> Uroporphyrinogen III + H2O (R03165, EC 4.2.1.75). Catalysed by uroporphyrinogen-III synthase: LT85_3356.
Step 7: Uroporphyrinogen III <=> Coproporphyrinogen III. Uroporphyrinogen III <=> Coproporphyrinogen III + 4 CO2 (R03197, EC 4.1.1.37). Catalysed by uroporphyrinogen decarboxylase: LT85_4921.
Step 8: Coproporphyrinogen III <=> Protoporphyrinogen IX. Coproporphyrinogen III + Oxygen <=> Protoporphyrinogen IX + 2 CO2 + 2 H2O (R03220, EC 1.3.3.3). Catalysed by coproporphyrinogen III oxidase: LT85_1193. Alternatively: Coproporphyrinogen III + 2 S-Adenosyl-L-methionine <=> Protoporphyrinogen IX + 2 CO2 + 2 L-Methionine + 2 5'-Deoxyadenosine (R06895, EC 1.3.98.3). Catalysed by oxygen-independent coproporphyrinogen III oxidase: LT85_4633.
Step 9: Protoporphyrinogen IX <=> Protoporphyrin. Protoporphyrinogen IX + 3 Acceptor <=> Protoporphyrin + 3 Reduced acceptor (R12605, EC 1.3.99.-). Catalysed by protoporphyrinogen IX oxidase: LT85_4413.
Step 10: Protoporphyrin <=> Heme. Protoporphyrin + Fe2+ <=> Heme + 2 H+ (R00310, EC 4.98.1.1). Catalysed by protoporphyrin/coproporphyrin ferrochelatase: LT85_4397.

Glycolysis (Embden-Meyerhof pathway), glucose => pyruvate (module M00001, complete in this genome)
Step 1: alpha-D-Glucose <=> alpha-D-Glucose 6-phosphate. ATP + alpha-D-Glucose <=> ADP + alpha-D-Glucose 6-phosphate (R01786, EC 2.7.1.2). Catalysed by glucokinase: LT85_3322.
Step 2: alpha-D-Glucose 6-phosphate <=> D-Fructose 6-phosphate. Reaction R13199 (LT85_3314), as in step 9 of module M00004.
Step 3: D-Fructose 6-phosphate <=> D-Fructose 1,6-bisphosphate. ATP + D-Fructose 6-phosphate <=> ADP + D-Fructose 1,6-bisphosphate (R00756, EC 2.7.1.11). Catalysed by ATP-dependent phosphofructokinase / diphosphate-dependent phosphofructokinase: LT85_2038.
Step 4: D-Fructose 1,6-bisphosphate <=> Glycerone phosphate + D-Glyceraldehyde 3-phosphate (R01068, EC 4.1.2.13). Catalysed by fructose-bisphosphate aldolase, class I: LT85_2037; fructose-bisphosphate aldolase, class II: LT85_4331.
Step 5: Glycerone phosphate <=> D-Glyceraldehyde 3-phosphate. D-Glyceraldehyde 3-phosphate <=> Glycerone phosphate (R01015, EC 5.3.1.1). Catalysed by triosephosphate isomerase (TIM): LT85_3150.
Step 6: D-Glyceraldehyde 3-phosphate <=> 3-Phospho-D-glyceroyl phosphate. D-Glyceraldehyde 3-phosphate + Orthophosphate + NAD+ <=> 3-Phospho-D-glyceroyl phosphate + NADH + H+ (R01061, EC 1.2.1.12). Catalysed by glyceraldehyde 3-phosphate dehydrogenase (phosphorylating): LT85_1248.
Step 7: 3-Phospho-D-glyceroyl phosphate <=> 3-Phospho-D-glycerate. ATP + 3-Phospho-D-glycerate <=> ADP + 3-Phospho-D-glyceroyl phosphate (R01512, EC 2.7.2.3). Catalysed by phosphoglycerate kinase: LT85_4333.
Step 8: 3-Phospho-D-glycerate <=> 2-Phospho-D-glycerate. 2-Phospho-D-glycerate <=> 3-Phospho-D-glycerate (R01518, EC 5.4.2.11). Catalysed by 2,3-bisphosphoglycerate-dependent phosphoglycerate mutase: LT85_4618; 2,3-bisphosphoglycerate-dependent phosphoglycerate mutase: LT85_4507.
Step 9: 2-Phospho-D-glycerate <=> Phosphoenolpyruvate. 2-Phospho-D-glycerate <=> Phosphoenolpyruvate + H2O (R00658, EC 4.2.1.11). Catalysed by enolase 1/2/3: LT85_3516.
Step 10: Phosphoenolpyruvate <=> Pyruvate. ATP + Pyruvate <=> ADP + Phosphoenolpyruvate (R00200, EC 2.7.1.40). Catalysed by pyruvate kinase: LT85_3978, LT85_4332.

Lysine biosynthesis, succinyl-DAP pathway, aspartate => lysine (module M00016, complete in this genome)
Step 1: L-Aspartate <=> 4-Phospho-L-aspartate. ATP + L-Aspartate <=> ADP + 4-Phospho-L-aspartate (R00480, EC 2.7.2.4). Catalysed by aspartate kinase: LT85_2308.
Step 2: 4-Phospho-L-aspartate <=> L-Aspartate 4-semialdehyde. L-Aspartate 4-semialdehyde + Orthophosphate + NADP+ <=> 4-Phospho-L-aspartate + NADPH + H+ (R02291, EC 1.2.1.11). Catalysed by aspartate-semialdehyde dehydrogenase: LT85_2750.
Step 3: L-Aspartate 4-semialdehyde <=> (2S,4S)-4-Hydroxy-2,3,4,5-tetrahydrodipicolinate. L-Aspartate 4-semialdehyde + Pyruvate <=> (2S,4S)-4-Hydroxy-2,3,4,5-tetrahydrodipicolinate + H2O (R10147, EC 4.3.3.7). Catalysed by 4-hydroxy-tetrahydrodipicolinate synthase: LT85_0850, LT85_1746, LT85_3052.
Step 4: (2S,4S)-4-Hydroxy-2,3,4,5-tetrahydrodipicolinate <=> 2,3,4,5-Tetrahydrodipicolinate. 2,3,4,5-Tetrahydrodipicolinate + NAD+ + H2O <=> (2S,4S)-4-Hydroxy-2,3,4,5-tetrahydrodipicolinate + NADH + H+ (R04198, EC 1.17.1.8). Catalysed by 4-hydroxy-tetrahydrodipicolinate reductase: LT85_4405. Alternatively: 2,3,4,5-Tetrahydrodipicolinate + NADP+ + H2O <=> (2S,4S)-4-Hydroxy-2,3,4,5-tetrahydrodipicolinate + NADPH + H+ (R04199, EC 1.17.1.8). Catalysed by 4-hydroxy-tetrahydrodipicolinate reductase: LT85_4405.
Step 5: 2,3,4,5-Tetrahydrodipicolinate <=> N-Succinyl-2-L-amino-6-oxoheptanedioate. Succinyl-CoA + 2,3,4,5-Tetrahydrodipicolinate + H2O <=> CoA + N-Succinyl-2-L-amino-6-oxoheptanedioate (R04365, EC 2.3.1.117). Catalysed by 2,3,4,5-tetrahydropyridine-2,6-dicarboxylate N-succinyltransferase: LT85_3474.
Step 6: N-Succinyl-2-L-amino-6-oxoheptanedioate <=> N-Succinyl-LL-2,6-diaminoheptanedioate. N-Succinyl-LL-2,6-diaminoheptanedioate + 2-Oxoglutarate <=> N-Succinyl-2-L-amino-6-oxoheptanedioate + L-Glutamate (R04475, EC 2.6.1.17). Catalysed by acetylornithine/N-succinyldiaminopimelate aminotransferase: LT85_4067; N-succinyldiaminopimelate aminotransferase: LT85_3472.
Step 7: N-Succinyl-LL-2,6-diaminoheptanedioate <=> LL-2,6-Diaminoheptanedioate. N-Succinyl-LL-2,6-diaminoheptanedioate + H2O <=> Succinate + LL-2,6-Diaminoheptanedioate (R02734, EC 3.5.1.18). Catalysed by succinyl-diaminopimelate desuccinylase: LT85_3477, LT85_4822.
Step 8: LL-2,6-Diaminoheptanedioate <=> meso-2,6-Diaminoheptanedioate (R02735, EC 5.1.1.7). Catalysed by diaminopimelate epimerase: LT85_4588.
Step 9: meso-2,6-Diaminoheptanedioate <=> L-Lysine. meso-2,6-Diaminoheptanedioate <=> L-Lysine + CO2 (R00451, EC 4.1.1.20). Catalysed by diaminopimelate decarboxylase: LT85_0436, LT85_1339.

Riboflavin biosynthesis, plants and bacteria, GTP => riboflavin/FMN/FAD (module M00125, complete in this genome)
Step 1: GTP <=> 2,5-Diamino-6-(5-phospho-D-ribosylamino)pyrimidin-4(3H)-one. GTP + 4 H2O <=> Formate + 2,5-Diamino-6-(5-phospho-D-ribosylamino)pyrimidin-4(3H)-one + 2 Orthophosphate (R00425, EC 3.5.4.25). Catalysed by GTP cyclohydrolase II: LT85_2394; 3,4-dihydroxy 2-butanone 4-phosphate synthase / GTP cyclohydrolase II: LT85_3926.
Step 2: 2,5-Diamino-6-(5-phospho-D-ribosylamino)pyrimidin-4(3H)-one <=> 5-Amino-6-(5'-phosphoribosylamino)uracil. 2,5-Diamino-6-(5-phospho-D-ribosylamino)pyrimidin-4(3H)-one + H2O <=> 5-Amino-6-(5'-phosphoribosylamino)uracil + Ammonia (R03459, EC 3.5.4.26). Catalysed by diaminohydroxyphosphoribosylaminopyrimidine deaminase / 5-amino-6-(5-phosphoribosylamino)uracil reductase: LT85_3887.
Step 3: 5-Amino-6-(5'-phosphoribosylamino)uracil <=> 5-Amino-6-(5'-phospho-D-ribitylamino)uracil. 5-Amino-6-(5'-phospho-D-ribitylamino)uracil + NADP+ <=> 5-Amino-6-(5'-phosphoribosylamino)uracil + NADPH + H+ (R03458, EC 1.1.1.193). Catalysed by diaminohydroxyphosphoribosylaminopyrimidine deaminase / 5-amino-6-(5-phosphoribosylamino)uracil reductase: LT85_3887.
Step 4: 5-Amino-6-(5'-phospho-D-ribitylamino)uracil <=> 5-Amino-6-(1-D-ribitylamino)uracil. 5-Amino-6-(5'-phospho-D-ribitylamino)uracil + H2O <=> 5-Amino-6-(1-D-ribitylamino)uracil + Orthophosphate (R07280, EC 3.1.3.104). Catalysed by FMN hydrolase / 5-amino-6-(5-phospho-D-ribitylamino)uracil phosphatase: LT85_4400.
Step 5: New starting compound: D-Ribulose 5-phosphate <=> L-3,4-Dihydroxybutan-2-one 4-phosphate. D-Ribulose 5-phosphate <=> L-3,4-Dihydroxybutan-2-one 4-phosphate + Formate (R07281, EC 4.1.99.12). Catalysed by 3,4-dihydroxy 2-butanone 4-phosphate synthase / GTP cyclohydrolase II: LT85_3926.
Step 6: 5-Amino-6-(1-D-ribitylamino)uracil + L-3,4-Dihydroxybutan-2-one 4-phosphate <=> 6,7-Dimethyl-8-(D-ribityl)lumazine. 5-Amino-6-(1-D-ribitylamino)uracil + L-3,4-Dihydroxybutan-2-one 4-phosphate <=> 6,7-Dimethyl-8-(D-ribityl)lumazine + 2 H2O + Orthophosphate (R04457, EC 2.5.1.78). Catalysed by 6,7-dimethyl-8-ribityllumazine synthase: LT85_3925, LT85_4622.
Step 7: 6,7-Dimethyl-8-(D-ribityl)lumazine <=> Riboflavin. 2 6,7-Dimethyl-8-(D-ribityl)lumazine <=> Riboflavin + 5-Amino-6-(1-D-ribitylamino)uracil (R00066, EC 2.5.1.9). Catalysed by riboflavin synthase: LT85_3886.
Step 8: Riboflavin <=> FMN. ATP + Riboflavin <=> ADP + FMN (R00549, EC 2.7.1.26). Catalysed by riboflavin kinase / FMN adenylyltransferase: LT85_1238.
Step 9: FMN <=> FAD. ATP + FMN <=> Diphosphate + FAD (R00161, EC 2.7.7.2). Catalysed by riboflavin kinase / FMN adenylyltransferase: LT85_1238.

Histidine biosynthesis, PRPP => histidine (module M00026, complete in this genome)
Step 1: 5-Phospho-alpha-D-ribose 1-diphosphate <=> 1-(5-Phospho-D-ribosyl)-ATP. 1-(5-Phospho-D-ribosyl)-ATP + Diphosphate <=> ATP + 5-Phospho-alpha-D-ribose 1-diphosphate (R01071, EC 2.4.2.17). Catalysed by ATP phosphoribosyltransferase: LT85_0571; ATP phosphoribosyltransferase regulatory subunit: LT85_2696.
Step 2: 1-(5-Phospho-D-ribosyl)-ATP <=> Phosphoribosyl-AMP. 1-(5-Phospho-D-ribosyl)-ATP + H2O <=> Phosphoribosyl-AMP + Diphosphate (R04035, EC 3.6.1.31). Catalysed by phosphoribosyl-ATP pyrophosphohydrolase: LT85_0579.
Step 3: Phosphoribosyl-AMP <=> 5-(5-Phospho-D-ribosylaminoformimino)-1-(5-phosphoribosyl)-imidazole-4-carboxamide. Phosphoribosyl-AMP + H2O <=> 5-(5-Phospho-D-ribosylaminoformimino)-1-(5-phosphoribosyl)-imidazole-4-carboxamide (R04037, EC 3.5.4.19). Catalysed by phosphoribosyl-AMP cyclohydrolase: LT85_0578.
Step 4: 5-(5-Phospho-D-ribosylaminoformimino)-1-(5-phosphoribosyl)-imidazole-4-carboxamide <=> N-(5'-Phospho-D-1'-ribulosylformimino)-5-amino-1-(5''-phospho-D-ribosyl)-4-imidazolecarboxamide (R04640, EC 5.3.1.16). Catalysed by phosphoribosylformimino-5-aminoimidazole carboxamide ribotide isomerase: LT85_0576.
Step 5: N-(5'-Phospho-D-1'-ribulosylformimino)-5-amino-1-(5''-phospho-D-ribosyl)-4-imidazolecarboxamide <=> D-erythro-1-(Imidazol-4-yl)glycerol 3-phosphate. N-(5'-Phospho-D-1'-ribulosylformimino)-5-amino-1-(5''-phospho-D-ribosyl)-4-imidazolecarboxamide + L-Glutamine <=> D-erythro-1-(Imidazol-4-yl)glycerol 3-phosphate + 1-(5'-Phosphoribosyl)-5-amino-4-imidazolecarboxamide + L-Glutamate (R04558, EC 4.3.2.10). Catalysed by imidazole glycerol-phosphate synthase subunit HisF: LT85_0577; imidazole glycerol-phosphate synthase subunit HisH: LT85_0575.
Step 6: D-erythro-1-(Imidazol-4-yl)glycerol 3-phosphate <=> 3-(Imidazol-4-yl)-2-oxopropyl phosphate. D-erythro-1-(Imidazol-4-yl)glycerol 3-phosphate <=> 3-(Imidazol-4-yl)-2-oxopropyl phosphate + H2O (R03457, EC 4.2.1.19). Catalysed by imidazoleglycerol-phosphate dehydratase: LT85_0574.
Step 7: 3-(Imidazol-4-yl)-2-oxopropyl phosphate <=> L-Histidinol phosphate. L-Histidinol phosphate + 2-Oxoglutarate <=> 3-(Imidazol-4-yl)-2-oxopropyl phosphate + L-Glutamate (R03243, EC 2.6.1.9). Catalysed by histidinol-phosphate aminotransferase: LT85_4299, LT85_4835.
Step 8: L-Histidinol phosphate <=> L-Histidinol. Reaction R03013. No gene is listed for this step.
Step 9: L-Histidinol <=> L-Histidinal. L-Histidinol + NAD+ <=> L-Histidinal + NADH + H+ (R03012, EC 1.1.1.23). Catalysed by histidinol dehydrogenase: LT85_0572.
Step 10: L-Histidinal <=> L-Histidine. L-Histidinal + H2O + NAD+ <=> L-Histidine + NADH + H+ (R01163, EC 1.1.1.23). Catalysed by histidinol dehydrogenase: LT85_0572.

Gluconeogenesis, oxaloacetate => fructose-6P (module M00003, complete in this genome)
Step 1: Oxaloacetate <=> Phosphoenolpyruvate. GTP + Oxaloacetate <=> GDP + Phosphoenolpyruvate + CO2 (R00431, EC 4.1.1.32). Catalysed by phosphoenolpyruvate carboxykinase (GTP): LT85_4986. Alternatively: ITP + Oxaloacetate <=> IDP + Phosphoenolpyruvate + CO2 (R00726, EC 4.1.1.32). Catalysed by phosphoenolpyruvate carboxykinase (GTP): LT85_4986.
Step 2: Phosphoenolpyruvate <=> 2-Phospho-D-glycerate. Reaction R00658 (LT85_3516), as in step 9 of module M00001.
Step 3: 2-Phospho-D-glycerate <=> 3-Phospho-D-glycerate. Reaction R01518 (LT85_4618, LT85_4507), as in step 8 of module M00001.
Step 4: 3-Phospho-D-glycerate <=> 3-Phospho-D-glyceroyl phosphate. Reaction R01512 (LT85_4333), as in step 7 of module M00001.
Step 5: 3-Phospho-D-glyceroyl phosphate <=> D-Glyceraldehyde 3-phosphate. Reaction R01061 (LT85_1248), as in step 6 of module M00001.
Step 6: D-Glyceraldehyde 3-phosphate <=> Glycerone phosphate. Reaction R01015 (LT85_3150), as in step 5 of module M00001.
Step 7: Glycerone phosphate + D-Glyceraldehyde 3-phosphate <=> D-Fructose 1,6-bisphosphate. Reaction R01068 (LT85_2037, LT85_4331), as in step 4 of module M00001.
Step 8: D-Fructose 1,6-bisphosphate <=> D-Fructose 6-phosphate. D-Fructose 1,6-bisphosphate + H2O <=> D-Fructose 6-phosphate + Orthophosphate (R00762, EC 3.1.3.11). Catalysed by fructose-1,6-bisphosphatase I: LT85_1203.

Ubiquinone biosynthesis, prokaryotes, chorismate (+ polyprenyl-PP) => ubiquinol (module M00117, complete in this genome)
Step 1: Chorismate <=> 4-Hydroxybenzoate. 4-Hydroxybenzoate + Pyruvate <=> Chorismate (R01302, EC 4.1.3.40). Catalysed by chorismate lyase: LT85_0865.
Step 2: 4-Hydroxybenzoate + all-trans-Polyprenyl diphosphate <=> 4-Hydroxy-3-polyprenylbenzoate. all-trans-Polyprenyl diphosphate + 4-Hydroxybenzoate <=> 4-Hydroxy-3-polyprenylbenzoate + Diphosphate (R05000, EC 2.5.1.39). Catalysed by 4-hydroxybenzoate polyprenyltransferase: LT85_0838.
Step 3: 4-Hydroxy-3-polyprenylbenzoate <=> 2-Polyprenylphenol. 2-Polyprenylphenol + CO2 <=> 4-Hydroxy-3-polyprenylbenzoate (R04985, EC 4.1.1.98). Catalysed by 4-hydroxy-3-polyprenylbenzoate decarboxylase: LT85_3525; flavin prenyltransferase: ubiX (LT85_4450).
Step 4: 2-Polyprenylphenol <=> 2-Polyprenyl-6-hydroxyphenol. 2-Polyprenylphenol + NADPH + H+ + Oxygen <=> 2-Polyprenyl-6-hydroxyphenol + NADP+ + H2O (R08768, EC 1.14.13.240). Catalysed by 2-polyprenylphenol 6-hydroxylase: LT85_4455.
Step 5: 2-Polyprenyl-6-hydroxyphenol <=> 2-Polyprenyl-6-methoxyphenol. 2-Polyprenyl-6-hydroxyphenol + S-Adenosyl-L-methionine <=> 2-Polyprenyl-6-methoxyphenol + S-Adenosyl-L-homocysteine (R08769, EC 2.1.1.222). Catalysed by 2-polyprenyl-6-hydroxyphenyl methylase / 3-demethylubiquinone-9 3-methyltransferase: LT85_4305.
Step 6: 2-Polyprenyl-6-methoxyphenol <=> 2-Methoxy-6-all-trans-polyprenyl-1,4-benzoquinol. 2-Polyprenyl-6-methoxyphenol + Oxygen <=> 2-Methoxy-6-all-trans-polyprenyl-1,4-benzoquinol + H2O (R12658, EC 1.14.13.-). Catalysed by 2-octaprenyl-6-methoxyphenol hydroxylase: LT85_4147.
Step 7: 2-Methoxy-6-all-trans-polyprenyl-1,4-benzoquinol <=> 5-Methoxy-2-methyl-3-(all-trans-polyprenyl)benzene-1,4-diol. S-Adenosyl-L-methionine + 2-Methoxy-6-all-trans-polyprenyl-1,4-benzoquinol <=> S-Adenosyl-L-homocysteine + 5-Methoxy-2-methyl-3-(all-trans-polyprenyl)benzene-1,4-diol (R09737, EC 2.1.1.201). Catalysed by demethylmenaquinone methyltransferase / 2-methoxy-6-polyprenyl-1,4-benzoquinol methylase: ubiE (LT85_0698).
Step 8: 5-Methoxy-2-methyl-3-(all-trans-polyprenyl)benzene-1,4-diol <=> 3-Demethylubiquinol. 5-Methoxy-2-methyl-3-(all-trans-polyprenyl)benzene-1,4-diol + Reduced acceptor + Oxygen <=> 3-Demethylubiquinol + Acceptor + H2O (R12067, EC 1.14.99.60). Catalysed by 3-demethoxyubiquinol 3-hydroxylase: LT85_4521.
Step 9: 3-Demethylubiquinol <=> Ubiquinol. S-Adenosyl-L-methionine + 3-Demethylubiquinol <=> S-Adenosyl-L-homocysteine + Ubiquinol (R12657, EC 2.1.1.64). Catalysed by 2-polyprenyl-6-hydroxyphenyl methylase / 3-demethylubiquinone-9 3-methyltransferase: LT85_4305.

Methylcitrate cycle (module M00982, complete in this genome)
Step 1: Oxaloacetate + Propanoyl-CoA <=> 2-Methylcitrate. 2-Methylcitrate + CoA <=> Propanoyl-CoA + Oxaloacetate + H2O (R00931, EC 2.3.3.5). Catalysed by 2-methylcitrate synthase: LT85_3288.
Step 2: 2-Methylcitrate <=> 2-Methyl-trans-aconitate. 2-Methylcitrate <=> 2-Methyl-trans-aconitate + H2O (R11263, EC 4.2.1.117). Catalysed by 2-methylcitrate dehydratase (2-methyl-trans-aconitate forming): LT85_3287.
Step 3: 2-Methyl-trans-aconitate <=> (Z)-But-2-ene-1,2,3-tricarboxylate (R11264, EC 5.3.3.-). Catalysed by 2-methylaconitate isomerase: LT85_3286.
* Alternative to steps 2-3: 2-Methylcitrate <=> (Z)-But-2-ene-1,2,3-tricarboxylate. 2-Methylcitrate <=> (Z)-But-2-ene-1,2,3-tricarboxylate + H2O (R04424, EC 4.2.1.79). Catalysed by 2-methylcitrate dehydratase: LT85_4049.
Step 4: (Z)-But-2-ene-1,2,3-tricarboxylate <=> (2S,3R)-3-Hydroxybutane-1,2,3-tricarboxylate. (2S,3R)-3-Hydroxybutane-1,2,3-tricarboxylate <=> (Z)-But-2-ene-1,2,3-tricarboxylate + H2O (R04425, EC 4.2.1.99). Catalysed by aconitate hydratase A / 2-methylisocitrate dehydratase: LT85_2906.
Step 5: (2S,3R)-3-Hydroxybutane-1,2,3-tricarboxylate <=> Succinate. (2S,3R)-3-Hydroxybutane-1,2,3-tricarboxylate <=> Pyruvate + Succinate (R00409, EC 4.1.3.30). Catalysed by isocitrate/methylisocitrate lyase: LT85_3195; methylisocitrate lyase: LT85_3289.
Step 6: Succinate <=> Fumarate. Reaction R02164 (LT85_2899, LT85_2898, LT85_2901, LT85_2900), as in step 8 of module M00009.
Step 7: Fumarate <=> (S)-Malate. Reaction R01082 (LT85_3866, LT85_3630), as in step 9 of module M00009.
Step 8: (S)-Malate <=> Oxaloacetate. Reaction R00342 (LT85_2903), as in step 10 of module M00009.

Deoxyribonucleotide biosynthesis, ADP/GDP/CDP/UDP => dATP/dGTP/dCTP/dUTP (module M00053, complete in this genome)
Step 1: ADP <=> dADP. dADP + Thioredoxin disulfide + H2O <=> Thioredoxin + ADP (R02017, EC 1.17.4.1). Catalysed by ribonucleoside-diphosphate reductase alpha chain: LT85_4429; ribonucleoside-diphosphate reductase beta chain: LT85_4428.
Step 2: dADP <=> dATP. ATP + dADP <=> ADP + dATP (R01137, EC 2.7.4.6). Catalysed by nucleoside-diphosphate kinase: LT85_2709.
Step 3: New starting compound: GDP <=> dGDP. dGDP + Thioredoxin disulfide + H2O <=> GDP + Thioredoxin (R02019, EC 1.17.4.1). Catalysed by ribonucleoside-diphosphate reductase alpha chain: LT85_4429; ribonucleoside-diphosphate reductase beta chain: LT85_4428.
Step 4: dGDP <=> dGTP. ATP + dGDP <=> ADP + dGTP (R01857, EC 2.7.4.6). Catalysed by nucleoside-diphosphate kinase: LT85_2709.
Step 5: New starting compound: CDP <=> dCDP. dCDP + Thioredoxin disulfide + H2O <=> Thioredoxin + CDP (R02024, EC 1.17.4.1). Catalysed by ribonucleoside-diphosphate reductase alpha chain: LT85_4429; ribonucleoside-diphosphate reductase beta chain: LT85_4428.
Step 6: dCDP <=> dCTP. ATP + dCDP <=> ADP + dCTP (R02326, EC 2.7.4.6). Catalysed by nucleoside-diphosphate kinase: LT85_2709.
Step 7: New starting compound: UDP <=> dUDP. dUDP + Thioredoxin disulfide + H2O <=> Thioredoxin + UDP (R02018, EC 1.17.4.1). Catalysed by ribonucleoside-diphosphate reductase alpha chain: LT85_4429; ribonucleoside-diphosphate reductase beta chain: LT85_4428.
Step 8: dUDP <=> dUTP. ATP + dUDP <=> ADP + dUTP (R02331, EC 2.7.4.6). Catalysed by nucleoside-diphosphate kinase: LT85_2709.

PreQ1 biosynthesis, GTP => 7-Aminomethyl-7-deazaguanine (module M00988, complete in this genome)
Step 1: GTP <=> Formamidopyrimidine nucleoside triphosphate. Reaction R00428 (LT85_1289, LT85_0812), as in step 1 of module M00126.
Step 2: Formamidopyrimidine nucleoside triphosphate <=> 2,5-Diaminopyrimidine nucleoside triphosphate. Reaction R05046 (LT85_1289, LT85_0812), as in step 2 of module M00126.
Step 3: 2,5-Diaminopyrimidine nucleoside triphosphate <=> 2,5-Diamino-6-(5'-triphosphoryl-3',4'-trihydroxy-2'-oxopentyl)-amino-4-oxopyrimidine. Reaction R05048 (LT85_1289, LT85_0812), as in step 3 of module M00126.
Step 4: 2,5-Diamino-6-(5'-triphosphoryl-3',4'-trihydroxy-2'-oxopentyl)-amino-4-oxopyrimidine <=> 7,8-Dihydroneopterin 3'-triphosphate. Reaction R04639 (LT85_1289, LT85_0812), as in step 4 of module M00126.
Step 5: 7,8-Dihydroneopterin 3'-triphosphate <=> 6-Carboxy-5,6,7,8-tetrahydropterin. 7,8-Dihydroneopterin 3'-triphosphate + H2O <=> 6-Carboxy-5,6,7,8-tetrahydropterin + Acetaldehyde + Triphosphate (R09959, EC 4.1.2.50). Catalysed by 6-pyruvoyltetrahydropterin/6-carboxytetrahydropterin synthase: LT85_3392.
Step 6: 6-Carboxy-5,6,7,8-tetrahydropterin <=> 7-Carboxy-7-carbaguanine. 6-Carboxy-5,6,7,8-tetrahydropterin <=> 7-Carboxy-7-carbaguanine + Ammonia (R10002, EC 4.3.99.3). Catalysed by 7-carboxy-7-deazaguanine synthase: LT85_3393.
Step 7: 7-Carboxy-7-carbaguanine <=> 7-Cyano-7-carbaguanine. 2 ATP + Ammonia + 7-Carboxy-7-carbaguanine <=> 2 AMP + 2 Diphosphate + 7-Cyano-7-carbaguanine (R09978, EC 6.3.4.20). Catalysed by 7-cyano-7-deazaguanine synthase: queC (LT85_4570).
Step 8: 7-Cyano-7-carbaguanine <=> 7-Aminomethyl-7-carbaguanine. 7-Aminomethyl-7-carbaguanine + 2 NADP+ <=> 7-Cyano-7-carbaguanine + 2 NADPH + 2 H+ (R07605, EC 1.7.1.13). Catalysed by 7-cyano-7-deazaguanine reductase: LT85_0684.

Shikimate pathway, phosphoenolpyruvate + erythrose-4P => chorismate (module M00022, complete in this genome)
Step 1: Phosphoenolpyruvate + D-Erythrose 4-phosphate <=> 2-Dehydro-3-deoxy-D-arabino-heptonate 7-phosphate. Phosphoenolpyruvate + D-Erythrose 4-phosphate + H2O <=> 2-Dehydro-3-deoxy-D-arabino-heptonate 7-phosphate + Orthophosphate (R01826, EC 2.5.1.54). Catalysed by 3-deoxy-7-phosphoheptulonate synthase: LT85_1263, LT85_1802.
Step 2: 2-Dehydro-3-deoxy-D-arabino-heptonate 7-phosphate <=> 3-Dehydroquinate. 2-Dehydro-3-deoxy-D-arabino-heptonate 7-phosphate <=> 3-Dehydroquinate + Orthophosphate (R03083, EC 4.2.3.4). Catalysed by shikimate kinase / 3-dehydroquinate synthase: LT85_0450.
Step 3: 3-Dehydroquinate <=> 3-Dehydroshikimate. 3-Dehydroquinate <=> 3-Dehydroshikimate + H2O (R03084, EC 4.2.1.10). Catalysed by 3-dehydroquinate dehydratase II: LT85_0860.
Step 4: 3-Dehydroshikimate <=> Shikimate. Shikimate + NADP+ <=> 3-Dehydroshikimate + NADPH + H+ (R02413, EC 1.1.1.25). Catalysed by shikimate dehydrogenase: LT85_0868.
Step 5: Shikimate <=> Shikimate 3-phosphate. ATP + Shikimate <=> ADP + Shikimate 3-phosphate (R02412, EC 2.7.1.71). Catalysed by shikimate kinase / 3-dehydroquinate synthase: LT85_0450.
Step 6: Shikimate 3-phosphate <=> 5-O-(1-Carboxyvinyl)-3-phosphoshikimate. Phosphoenolpyruvate + Shikimate 3-phosphate <=> Orthophosphate + 5-O-(1-Carboxyvinyl)-3-phosphoshikimate (R03460, EC 2.5.1.19). Catalysed by 3-phosphoshikimate 1-carboxyvinyltransferase: LT85_4297.
Step 7: 5-O-(1-Carboxyvinyl)-3-phosphoshikimate <=> Chorismate. 5-O-(1-Carboxyvinyl)-3-phosphoshikimate <=> Chorismate + Orthophosphate (R01714, EC 4.2.3.5). Catalysed by chorismate synthase: LT85_1665.

NAD biosynthesis, aspartate => quinolinate => NAD (module M00115, complete in this genome)
Step 1: L-Aspartate <=> Iminoaspartate. L-Aspartate + Oxygen <=> Iminoaspartate + Hydrogen peroxide (R00481, EC 1.4.3.16). Catalysed by L-aspartate oxidase: LT85_3379. Alternatively: L-Aspartate + NAD+ <=> Iminoaspartate + NADH + H+ (R07410, EC 1.4.1.21). Catalysed by aspartate dehydrogenase: LT85_0538. Alternatively: L-Aspartate + NADP+ <=> Iminoaspartate + NADPH + H+ (R07407, EC 1.4.1.21). Catalysed by aspartate dehydrogenase: LT85_0538.
Step 2: Iminoaspartate <=> Quinolinate. Quinolinate + 2 H2O + Orthophosphate <=> Iminoaspartate + Glycerone phosphate (R04292, EC 2.5.1.72). Catalysed by quinolinate synthase: LT85_3385.
Step 3: Quinolinate <=> Nicotinate D-ribonucleotide. Nicotinate D-ribonucleotide + Diphosphate + CO2 <=> Quinolinate + 5-Phospho-alpha-D-ribose 1-diphosphate (R03348, EC 2.4.2.19). Catalysed by nicotinate-nucleotide pyrophosphorylase (carboxylating): LT85_3384.
Step 4: Nicotinate D-ribonucleotide <=> Deamino-NAD+. ATP + Nicotinate D-ribonucleotide <=> Diphosphate + Deamino-NAD+ (R03005, EC 2.7.7.18). Catalysed by nicotinate-nucleotide adenylyltransferase: LT85_1192.
Step 5: Deamino-NAD+ <=> NAD+. ATP + Deamino-NAD+ + L-Glutamine + H2O <=> AMP + Diphosphate + NAD+ + L-Glutamate (R00257, EC 6.3.5.1). Catalysed by NAD+ synthase (glutamine-hydrolysing): LT85_1886.

Betaine degradation, bacteria, betaine => pyruvate (module M00975, complete in this genome)
Step 1: Betaine <=> N,N-Dimethylglycine. Betaine + NADH + H+ + Oxygen <=> N,N-Dimethylglycine + NAD+ + Formaldehyde + H2O (R13016, EC 1.14.13.251). Catalysed by glycine betaine monooxygenase A: LT85_1461; glycine betaine monooxygenase B: LT85_1462.
Step 2: N,N-Dimethylglycine <=> Sarcosine. N,N-Dimethylglycine + 2 Oxidized ferredoxin + H2O <=> Sarcosine + Formaldehyde + 2 Reduced ferredoxin + 2 H+ (R13028, EC 1.5.7.3). Catalysed by N,N-dimethylglycine/sarcosine dehydrogenase: dgcA (LT85_1457); N,N-dimethylglycine/sarcosine dehydrogenase ferredoxin subunit: LT85_1458; N,N-dimethylglycine/sarcosine catabolism electron transfer flavoprotein subunit alpha: LT85_1459; N,N-dimethylglycine/sarcosine catabolism electron transfer flavoprotein subunit beta: LT85_1460.
Step 3: Sarcosine <=> Glycine. Sarcosine + H2O + Oxygen <=> Glycine + Formaldehyde + Hydrogen peroxide (R00610, EC 1.5.3.1). Catalysed by sarcosine oxidase, subunit alpha: LT85_1485; sarcosine oxidase, subunit beta: LT85_1483; sarcosine oxidase, subunit delta: LT85_1484; sarcosine oxidase, subunit gamma: LT85_1486. Alternatively: Sarcosine + Tetrahydrofolate + Oxygen <=> Glycine + 5,10-Methylenetetrahydrofolate + Hydrogen peroxide (R12967, EC 1.5.3.24). Catalysed by sarcosine oxidase, subunit alpha: LT85_1485; sarcosine oxidase, subunit beta: LT85_1483; sarcosine oxidase, subunit delta: LT85_1484; sarcosine oxidase, subunit gamma: LT85_1486. Alternatively: Sarcosine + 2 Oxidized ferredoxin + H2O <=> Glycine + Formaldehyde + 2 Reduced ferredoxin + 2 H+ (R13029, EC 1.5.7.3). Catalysed by N,N-dimethylglycine/sarcosine dehydrogenase: dgcA; N,N-dimethylglycine/sarcosine dehydrogenase ferredoxin subunit: LT85_1458; N,N-dimethylglycine/sarcosine catabolism electron transfer flavoprotein subunit alpha: LT85_1459; N,N-dimethylglycine/sarcosine catabolism electron transfer flavoprotein subunit beta: LT85_1460.
Step 4: Glycine <=> L-Serine. 5,10-Methylenetetrahydrofolate + Glycine + H2O <=> Tetrahydrofolate + L-Serine (R00945, EC 2.1.2.1). Catalysed by glycine hydroxymethyltransferase: LT85_1454, LT85_3891.
Step 5: L-Serine <=> Pyruvate. L-Serine <=> Pyruvate + Ammonia (R00220, EC 4.3.1.17, 4.3.1.19). Catalysed by L-serine dehydratase: LT85_1482; threonine dehydratase: LT85_0685; L-serine/L-threonine ammonia-lyase: LT85_4864.

UDP-MurNAc biosynthesis, Fru-6P => UDP-MurNAc (module M00995, complete in this genome)
Step 1: D-Fructose 6-phosphate <=> D-Glucosamine 6-phosphate. L-Glutamine + D-Fructose 6-phosphate <=> L-Glutamate + D-Glucosamine 6-phosphate (R00768, EC 2.6.1.16). Catalysed by glutamine---fructose-6-phosphate transaminase (isomerizing): LT85_0364, LT85_1582, LT85_1989.
Step 2: D-Glucosamine 6-phosphate <=> alpha-D-Glucosamine 1-phosphate. alpha-D-Glucosamine 1-phosphate <=> D-Glucosamine 6-phosphate (R02060, EC 5.4.2.10). Catalysed by phosphoglucosamine mutase: LT85_2101.
Step 3: alpha-D-Glucosamine 1-phosphate <=> N-Acetyl-alpha-D-glucosamine 1-phosphate. Acetyl-CoA + alpha-D-Glucosamine 1-phosphate <=> CoA + N-Acetyl-alpha-D-glucosamine 1-phosphate (R05332, EC 2.3.1.157). Catalysed by bifunctional UDP-N-acetylglucosamine pyrophosphorylase / glucosamine-1-phosphate N-acetyltransferase: LT85_0366.
